AGORA2 Clostridium sp HGF2: Nucleotide salvage pathway
Organism: Clostridium sp HGF2
4 reactions and 4 genes.

1. Adenine Phosphoribosyltransferase, EC 2.4.2.7, 2.4.2.8
   Adenine + 5-Phospho-alpha-D-ribose 1-diphosphate → AMP + Diphosphate  (cytosol)
   Genes: HMPREF9406_RS01215

2. Guanine Phosphoribosyltransferase, EC 2.4.2.22, 2.4.2.7, 2.4.2.8
   Guanine + 5-Phospho-alpha-D-ribose 1-diphosphate → GMP + Diphosphate  (cytosol)
   Genes: HMPREF9406_RS12250

3. Hypoxanthine Phosphoribosyltransferase (Hypoxanthine), EC 2.4.2.8
   Hypoxanthine + 5-Phospho-alpha-D-ribose 1-diphosphate → IMP + Diphosphate  (cytosol)
   Genes: HMPREF9406_RS12250

4. uracil phosphoribosyltransferase, EC 2.4.2.9
   5-Phospho-alpha-D-ribose 1-diphosphate + uracil → Diphosphate + UMP  (cytosol)
   Genes: HMPREF9406_RS07320 and (HMPREF9406_RS07320 or HMPREF9406_RS09360)